Pentose and glucuronate interconversions in Firmicutes bacterium CAG:83 (metagenomic species pangenome msp_0477)
Subsystem of Gut microbiome atlas model msp_0477, a genome-scale metabolic model of Firmicutes bacterium CAG:83 (metagenomic species pangenome msp_0477). It holds 10 reactions.
The model file names no subsystems; reactions are grouped by the subsystem or pathway that their identifiers have in BiGG, VMH, KEGG or MetaCyc, so a group may be only a fragment of its pathway.

1. UTP:alpha-D-glucose-1-phosphate uridylyltransferase, EC 2.7.7.9
   UTP + Glucose-1-phosphate <-> PPi + UDP-glucose  (cytosol)

2. D-xylose:NADP+ 1-oxidoreductase, EC 1.1.1.179
   NADP + Xylose <-> NADPH + H+ + D-Xylonolactone  (cytosol)

3. D-Xylose ketol-isomerase, EC 5.3.1.5
   Xylose <-> D-Lyxulose  (cytosol)

4. D-Glucuronate ketol-isomerase, EC 5.3.1.12
   Glucuronate <-> D-Fructuronate  (cytosol)

5. D-Mannonate:NAD+ 5-oxidoreductase, EC 1.1.1.57
   NAD + D-Mannonate <-> NADH + H+ + D-Fructuronate  (cytosol)

6. D-Altronate hydro-lyase, EC 4.2.1.7
   D-Altronate -> H2O + 2-keto-3-deoxygluconate  (cytosol)

7. 2-Dehydro-3-deoxy-D-gluconate:NAD+ 5-oxidoreductase, EC 1.1.1.125, 1.1.1.127
   NADH + H+ + 2,5-Diketo-3-deoxy-D-gluconate -> NAD + 2-keto-3-deoxygluconate  (cytosol)

8. D-Galacturonate ketol-isomerase, EC 5.3.1.12
   D-Galacturonate <-> D-Tagaturonate  (cytosol)

9. D-Altronate:NAD+ 3-oxidoreductase, EC 1.1.1.58
   NAD + D-Altronate <-> NADH + H+ + D-Tagaturonate  (cytosol)

10. D-mannonate hydro-lyase, EC 4.2.1.8
   D-Mannonate -> H2O + 2-keto-3-deoxygluconate  (cytosol)